metaCyc (sthiele/pyasp): (4R)-carveol and (4R)-dihydrocarveol degradation
Organism: an organism or community that the file does not name
14 reactions.
The model file names no subsystems; reactions are grouped by the subsystem or pathway that their identifiers have in BiGG, VMH, KEGG or MetaCyc, so a group may be only a fragment of its pathway.

1. rxn04244 (RXN-9392)
   (1R,2S,4R)-neo-dihydrocarveol: C10H18O + NAD+: C21H26N7O14P2 ⇌ (1R,4R)-dihydrocarvone: C10H16O + NADH: C21H27N7O14P2 + H+: H  (CCO-CYTOSOL)

2. rxn04246 (RXN-9427)
   (1R,4R)-dihydrocarvone: C10H16O ⇌ (1S,4R)-iso-dihydrocarvone: C10H16O  (CCO-CYTOSOL)

3. rxn04248 (RXN-9433)
   (1S,2S,4R)-iso-dihydrocarveol: C10H18O + NAD+: C21H26N7O14P2 ⇌ (1S,4R)-iso-dihydrocarvone: C10H16O + NADH: C21H27N7O14P2 + H+: H  (CCO-CYTOSOL)

4. rxn04250 (RXN-9434)
   (+)-isodihydrocarveol: C10H18O + NAD+: C21H26N7O14P2 ⇌ (1S,4R)-iso-dihydrocarvone: C10H16O + NADH: C21H27N7O14P2 + H+: H  (CCO-CYTOSOL)

5. rxn04254 (RXN-9435)
   (1S,4R)-iso-dihydrocarvone: C10H16O + oxygen: O2 + NADPH: C21H26N7O17P3 + H+: H ⇌ (3S,6R)-6-isopropenyl-3-methyloxepan-2-one: C10H16O2 + H2O: H2O + NADP+: C21H25N7O17P3  (CCO-CYTOSOL)

6. RXN-9436
   (3S,6R)-6-isopropenyl-3-methyloxepan-2-one: C10H16O2 + H2O: H2O ⇌ (5R)-6-hydroxy-5-isopropenyl-2-methylhexanoate: C10H18O3  (CCO-CYTOSOL)

7. rxn04252 (RXN-9391)
   (1R,4R)-dihydrocarvone: C10H16O + NADPH: C21H26N7O17P3 + H+: H + oxygen: O2 ⇌ (4R,7R)-4-isopropenyl-7-methyloxepan-2-one: C10H16O2 + NADP+: C21H25N7O17P3 + H2O: H2O  (CCO-CYTOSOL)

8. RXN-9394
   (4R,7R)-4-isopropenyl-7-methyloxepan-2-one: C10H16O2 + H2O: H2O ⇌ H+: H + (3R,6R)-6-hydroxy-3-isopropenylheptanoate: C10H17O3  (CCO-CYTOSOL)

9. RXN-9405
   (3R,6R)-6-hydroxy-3-isopropenylheptanoate: C10H17O3 + NAD+: C21H26N7O14P2 ⇌ H+: H + (3R)-3-isopropenyl-6-oxoheptanoate: C10H15O3 + NADH: C21H27N7O14P2  (CCO-CYTOSOL)

10. (3R)-3-isopropenyl-6-oxoheptanoate:CoA ligase (ADP-forming) (RXN-9406)
   (3R)-3-isopropenyl-6-oxoheptanoate: C10H15O3 + coenzyme A: C21H32N7O16P3S + ATP: C10H13N5O13P3 ⇌ H+: H + (3R)-3-isopropenyl-6-oxoheptanoyl-CoA: C31H46N7O18P3S + ADP: C10H12N5O10P2 + phosphate: HO4P  (CCO-CYTOSOL)

11. (4R,6S)-trans-carveol dehydrogenase (RXN-9400)
   (4R,6S)-trans-carveol: C10H16O ⇌ 2 H+: H + (-)-(R)-carvone: C10H14O  (CCO-CYTOSOL)

12. (4R,6R)-cis-carveol dehydrogenase (RXN-9404)
   (4R,6R)-cis-carveol: C10H16O ⇌ 2 H+: H + (-)-(R)-carvone: C10H14O  (CCO-CYTOSOL)

13. (+)-dihydrocarvone:acceptor 1,6-oxidoreductase (RXN-9403)
   (-)-(R)-carvone: C10H14O + a reduced electron acceptor: H2an oxidized electron acceptor ⇌ (1R,4R)-dihydrocarvone: C10H16O + an oxidized electron acceptor:  (CCO-CYTOSOL)

14. rxn04242 (RXN-9424)
   (1R,2R,4R)-dihydrocarveol: C10H18O + NAD+: C21H26N7O14P2 ⇌ (1R,4R)-dihydrocarvone: C10H16O + NADH: C21H27N7O14P2 + H+: H  (CCO-CYTOSOL)